Thiamine metabolism in Brevibacillus borstelensis AK1
Subsystem of AGORA 1.03 Brevibacillus borstelensis AK1, a genome-scale metabolic model of Brevibacillus borstelensis AK1. It holds 12 reactions and 14 genes.

reaction | equation | compartment | EC | gene rule | PMID
AHMMPS: 4-amino-5-hydroxymethyl-2-methylpyrimidine synthetase | 5-amino-1-(5-phospho-D-ribosyl)imidazole + H2O -> 4-Amino-5-hydroxymethyl-2-methylpyrimidine + glycolaldehyde + 0.5 O2 + phosphate | cytosol | - | g.31926.CDS.104 | -
HMPK1: hydroxymethylpyrimidine kinase (ATP) | 4-Amino-5-hydroxymethyl-2-methylpyrimidine + ATP -> 4-Amino-2-methyl-5-phosphomethylpyrimidine + ADP + H+ | cytosol | 2.7.1.49 | 1300222.3.peg.1600 or 1300222.3.peg.675 or 1300222.3.peg.700 | -
PMPK: phosphomethylpyrimidine kinase | 4-Amino-2-methyl-5-phosphomethylpyrimidine + ATP -> 2-Methyl-4-amino-5-hydroxymethylpyrimidine diphosphate + ADP | cytosol | 2.7.4.7 | 1300222.3.peg.1600 or 1300222.3.peg.675 or 1300222.3.peg.700 | -
TMPPP: thiamine-phosphate diphosphorylase | 2-Methyl-4-amino-5-hydroxymethylpyrimidine diphosphate + 4-Methyl-5-(2-phosphoethyl)-thiazole + H+ -> Diphosphate + Thiamin monophosphate | cytosol | 2.5.1.3 | 1300222.3.peg.32 or 1300222.3.peg.33 | -
TMPK: thiamine-phosphate kinase | ATP + Thiamin monophosphate -> ADP + Thiamine diphosphate | cytosol | 2.7.4.16 | g.31926.CDS.3694 | -
AMPMS2: 4-amino-2-methyl-5-phosphomethylpyrimidine synthetase | 5-amino-1-(5-phospho-D-ribosyl)imidazole + H2O + NAD+ -> 4-Amino-2-methyl-5-phosphomethylpyrimidine + 2 Formate + 3 H+ + NADH | cytosol | - | 1300222.3.peg.704 | -
GLYO: Glycine oxidase | Glycine + O2 -> Hydrogen peroxide + Iminoglycine | cytosol | - | g.31926.CDS.4746 | -
GLYO1i: GLYO1 | Glycine + H2O + O2 -> glyoxylate + Hydrogen peroxide + Ammonium | cytosol | - | g.31926.CDS.4746 | -
THZPSN: thiazole phosphate synthesis | ATP + L-cysteine + 1-deoxy-D-xylulose 5-phosphate + L-tyrosine -> 4-Hydroxy-benzyl alcohol + 4-Methyl-5-(2-phosphoethyl)-thiazole + L-alanine + AMP + CO2 + H2O + H+ + Diphosphate | cytosol | - | 1300222.3.peg.4244 | -
TMDPK: Thiamin Pyrophosphokinase (Ec 2.7.6.2) | ATP + Thiamin -> AMP + H+ + Thiamine diphosphate | cytosol | 2.7.6.2 | g.31926.CDS.1937 | -
TMN: thiaminase | H2O + Thiamin -> 4-Amino-5-hydroxymethyl-2-methylpyrimidine + 4-Methyl-5-(2-hydroxyethyl)-thiazole + H+ | cytosol | 3.5.99.2 | g.31926.CDS.4739 or g.31926.CDS.3717 | -
HETZK: hydroxyethylthiazole kinase | 4-Methyl-5-(2-hydroxyethyl)-thiazole + ATP -> 4-Methyl-5-(2-phosphoethyl)-thiazole + ADP + H+ | cytosol | 2.7.1.50 | g.31926.CDS.258 | -

Genes: g.31926.CDS.104, 1300222.3.peg.704, g.31926.CDS.4746, g.31926.CDS.258, 1300222.3.peg.1600, 1300222.3.peg.675, 1300222.3.peg.700, 1300222.3.peg.4244, g.31926.CDS.1937, g.31926.CDS.4739, g.31926.CDS.3717, g.31926.CDS.3694, 1300222.3.peg.32, 1300222.3.peg.33